Lactobacillus_SEED_model (itsamit/Type-2-diabetes): genome-scale metabolic model of an organism or community that the file does not name
File L_ruminis.xml in the GitHub repository itsamit/Type-2-diabetes.

The model has 1176 reactions, 1227 metabolites and 467 genes. Metabolites by compartment: cytosol_0 1090, extracellular_0 137.
The model file names no subsystems; reactions are grouped by the subsystem or pathway that their identifiers have in BiGG, VMH, KEGG or MetaCyc, so a group may be only a fragment of its pathway.

Subsystems (reactions, genes):
- Reactions with no subsystem: 439, 199
- Exchange and demand reactions: 93, 0
- Transport: 92, 47
- Purine metabolism: 39, 36
- Pyrimidine metabolism: 34, 30
- Porphyrin and chlorophyll metabolism: 24, 1
- Glycolysis / Gluconeogenesis: 19, 27
- Arginine and proline metabolism: 18, 12
- Fatty acid biosynthesis: 18, 5
- Phenylalanine, tyrosine and tryptophan biosynthesis: 17, 16
- Glycine, serine and threonine metabolism: 16, 21
- Amino sugar and nucleotide sugar metabolism: 15, 17
- Alanine, aspartate and glutamate metabolism: 14, 17
- Galactose metabolism: 14, 13
- Histidine metabolism: 13, 13
- Cysteine and methionine metabolism: 12, 12
- Starch and sucrose metabolism: 11, 10
- Pentose phosphate pathway: 11, 12
- Pantothenate and CoA biosynthesis: 10, 5
- Nicotinate and nicotinamide metabolism: 10, 11
- One carbon pool by folate: 10, 6
- Terpenoid backbone biosynthesis: 10, 9
- Glycerophospholipid metabolism: 9, 9
- Folate biosynthesis: 8, 3
- Propanoate metabolism: 8, 9
- Pentose and glucuronate interconversions: 8, 8
- Fructose and mannose metabolism: 8, 9
- Peptidoglycan biosynthesis: 7, 5
- Streptomycin biosynthesis: 7, 10
- Lysine biosynthesis: 7, 4
- Vitamin B6 metabolism: 7, 5
- Naphthalene degradation: 7, 5
- Ubiquinone and other terpenoid-quinone biosynthesis: 7, 5
- Primary bile acid biosynthesis: 6, 3
- Anthocyanin biosynthesis: 6, 1
- Pyruvate metabolism: 6, 6
- Citrate cycle (TCA cycle): 5, 3
- Glyoxylate and dicarboxylate metabolism: 5, 4
- Atrazine degradation: 4, 3
- Retinol metabolism: 4, 5
- Carbon fixation in photosynthetic organisms: 4, 4
- Thiamine metabolism: 4, 4
- Sphingolipid metabolism: 3, 3
- Methane metabolism: 3, 5
- Phenylalanine metabolism: 3, 6
- Glycerolipid metabolism: 3, 7
- Ascorbate and aldarate metabolism: 3, 5
- Geraniol degradation: 3, 1
- Valine, leucine and isoleucine degradation: 3, 1
- Drug metabolism - cytochrome P450: 3, 4
- Glutathione metabolism: 3, 3
- Tryptophan metabolism: 3, 2
- D-Glutamine and D-glutamate metabolism: 3, 2
- Limonene and pinene degradation: 2, 1
- beta-Alanine metabolism: 2, 2
- Taurine and hypotaurine metabolism: 2, 3
- Inositol phosphate metabolism: 2, 1
- Steroid biosynthesis: 2, 1
- Riboflavin metabolism: 2, 1
- Aminobenzoate degradation: 2, 2
- Ether lipid metabolism: 2, 1
- Polycyclic aromatic hydrocarbon degradation: 2, 1
- Lysine degradation: 2, 1
- Chloroalkane and chloroalkene degradation: 2, 4
- Fatty Acid Degradation: 2, 4
- D-Alanine metabolism: 2, 1
- Carotenoid biosynthesis: 2, 5
- Glycosphingolipid biosynthesis - ganglio series: 2, 3
- Drug metabolism - other enzymes: 2, 2
- Tyrosine metabolism: 2, 4
- superpathway of chorismate metabolism: 2, 0
- Biosynthesis of siderophore group nonribosomal peptides: 1, 1
- S-adenosyl-L-methionine cycle I: 1, 1
- superpathway of purines degradation in plants: 1, 1
- (aminomethyl)phosphonate degradation: 1, 1
- Phosphonate and phosphinate metabolism: 1, 1
- pyruvate fermentation to opines: 1, 1
- L-proline biosynthesis II (from arginine): 1, 1
- poly(ribitol phosphate) wall teichoic acid biosynthesis I (B. subtilis): 1, 1
- fructan biosynthesis: 1, 1
- glycerol degradation I: 1, 1
- citrate lyase activation: 1, 1
- Clavulanic acid biosynthesis: 1, 2
- Synthesis and degradation of ketone bodies: 1, 1
- succinoglycan biosynthesis: 1, 2
- Butanoate metabolism: 1, 1
- rubber biosynthesis: 1, 1
- Nitrogen metabolism: 1, 1
- sophoraflavanone G biosynthesis: 1, 1
- Polyketide sugar unit biosynthesis: 1, 1
- heterolactic fermentation: 1, 1
- superpathway of phospholipid biosynthesis II (plants): 1, 1
- ATP biosynthesis: 1, 5
- Caprolactam degradation: 1, 1
- Lipopolysaccharide biosynthesis: 1, 1
- superpathway of methylglyoxal degradation: 1, 1
- dibenzothiophene desulfurization: 1, 2
- lactose degradation II: 1, 2
- Cyanoamino acid metabolism: 1, 1
- Metabolism of xenobiotics by cytochrome P450: 1, 4
- Benzoate degradation: 1, 1
- L-lysine biosynthesis V: 1, 1
- Sesquiterpenoid and triterpenoid biosynthesis: 1, 1
- Styrene degradation: 1, 1
- C5-Branched dibasic acid metabolism: 1, 1
- sedoheptulose bisphosphate bypass: 1, 3
- pentose phosphate pathway (oxidative branch) I: 1, 1
- 2'-deoxymugineic acid phytosiderophore biosynthesis: 1, 1
- superpathway of pentose and pentitol degradation: 1, 1
- enterobacterial common antigen biosynthesis: 1, 0
- L-leucine degradation I: 1, 0
- L-isoleucine degradation I: 1, 0

Biomass reaction GramPositiveBiomass auto biomass: 0.161028 L-Proline + 0.00793966 Ca2+ + 0.00793966 5-Methyltetrahydrofolate + 0.261005 L-Glutamate + 0.00793966 10-Formyltetrahydrofolate + 0.0819482 L-Histidine + 0.00793966 S-Adenosyl-L-methionine + 41.2914 ATP + 0.00793966 K+ + 0.00793966 Tetrahydrofolate + 0.00793966 Zn2+ + 0.0134367 TTP + 0.270429 L-Isoleucine + 0.409331 Glycine + Protein biosynthesis + 0.00858713 Isoheptadecanoylcardiolipin (B. subtilis) + 0.00793966 fe3 + 0.00858713 Diisoheptadecanoylphosphatidylethanolamine + 0.0134367 dGTP + 0.00793966 CoA + 0.261005 L-Glutamine + 0.0544956 L-Tryptophan + 0.00858713 Dianteisoheptadecanoylphosphatidylethanolamine + 0.00858713 Dianteisoheptadecanoylphosphatidylglycerol + 0.00793966 Mg + 0.0134367 dATP + DNA replication + 0.34746 L-Leucine + 0.00793966 Mn2+ + 0.0134367 dCTP + 0.216753 L-Serine + 0.00180606 Bactoprenyl diphosphate + 0.11104 L-Tyrosine + RNA transcription + 0.0282247 UTP + 0.00793966 Co2+ + 0.307716 L-Valine + 0.267561 L-Alanine + 0.00793966 NADP + 0.00793966 FAD + 0.193398 L-Arginine + 0.176189 L-Phenylalanine + 0.148326 L-Aspartate + 0.148326 L-Asparagine + 0.00793966 Cu2+ + 0.00793966 NAD + 41.257 H+ + 0.00793966 GSH + 0.056954 L-Cysteine + 0.00858713 Anteisoheptadecanoylcardiolipin (B. subtilis) + 0.00858713 Diisoheptadecanoylphosphatidylglycerol + 0.00793966 Pyridoxal phosphate + 0.00793966 Ubiquinone-8 + 0.00793966 Putrescine + 0.0261242 CTP + 0.00793966 Fe2+ + 0.00793966 Sulfate + 0.323695 L-Lysine + 0.186842 L-Threonine + 0.0424026 GTP + 0.113498 L-Methionine + 0.00793966 Cl- + 0.00722423 Peptidoglycan polymer (n subunits) + 0.00793966 Riboflavin => Biomass + 0.00722423 Peptidoglycan polymer (n-1 subunits)